Model Exported from COBRA Toolbox (hongzhonglu/yeast_GEM_multi_omics_analysis): Pyrimidine metabolism
Organism: Saccharomyces cerevisiae S288C
49 reactions and 23 genes.

1. carbamoyl-phosphate synthase (glutamine-hydrolysing) (r_0250)
   2 ATP + bicarbonate + H2O + L-glutamine => 2 ADP + carbamoyl phosphate + 2 H+ + L-glutamate + phosphate  (cytoplasm)
   Genes: URA2 and CPA2 and CPA1

2. aspartate carbamoyltransferase (r_0214)
   carbamoyl phosphate + L-aspartate => H+ + N-carbamoyl-L-aspartate + phosphate  (cytoplasm)
   Genes: URA2

3. dihydroorotase (r_0349)
   (S)-dihydroorotate + H2O <=> H+ + N-carbamoyl-L-aspartate  (cytoplasm)
   Genes: URA4

4. dCMP deaminase (r_0326)
   dCMP + H+ + H2O <=> ammonium + dUMP  (cytoplasm)
   Genes: DCD1

5. thymidylate synthase (r_1045)
   5,10-methylenetetrahydrofolate + dUMP => dihydrofolic acid + dTMP  (cytoplasm)
   Genes: CDC21

6. uridylate kinase (dUMP) (r_1079)
   ATP + dUMP => ADP + dUDP  (cytoplasm)
   Genes: URA6

7. nucleoside diphosphate kinase (r_0803)
   ATP + dUDP <=> ADP + dUTP  (cytoplasm)
   Genes: YNK1

8. dUTP diphosphatase (r_0364)
   dUTP + H2O => diphosphate + dUMP + H+  (cytoplasm)
   Genes: HAM1 or DUT1

9. 5'-nucleotidase (dUMP) (r_1618)
   dUMP + H2O => 2'-deoxyuridine + phosphate  (cytoplasm)

10. deoxyuridine kinase (ATP:deoxyuridine) (r_1734)
   2'-deoxyuridine + ATP => ADP + dUMP + H+  (cytoplasm)

11. deoxycytidine deaminase (r_0329)
   deoxycytidine + H+ + H2O => 2'-deoxyuridine + ammonium  (cytoplasm)
   Genes: CDD1

12. dihydoorotic acid dehydrogenase (r_0453)
   (S)-dihydroorotate + fumarate => orotate + succinate  (cytoplasm)
   Genes: URA1

13. orotate phosphoribosyltransferase (r_0820)
   diphosphate + orotidine 5'-(dihydrogen phosphate) <=> orotate + PRPP  (cytoplasm)
   Genes: URA5 or URA10

14. nucleoside diphosphate kinase (r_0799)
   ATP + dTDP => ADP + dTTP  (cytoplasm)
   Genes: YNK1

15. nucleoside-diphosphate kinase (ATP:UDP) (r_0811)
   ATP + UDP => ADP + UTP  (cytoplasm)
   Genes: YNK1

16. CTP synthase (glutamine) (r_0306)
   ATP + H2O + L-glutamine + UTP => ADP + CTP + 2 H+ + L-glutamate + phosphate  (cytoplasm)
   Genes: URA7 or URA8

17. ribonucleoside-triphosphate reductase (CTP) (r_0971)
   CTP + H+ + TRX1 => dCTP + H2O + TRX1 disulphide  (cytoplasm)
   Genes: TRX2
   Note: alternative MetaNetX ID MNXR137378 (PR #220) | model.S(601,742) curated (PR #222)

18. CTP synthase (NH3) (r_0307)
   ammonium + ATP + UTP => ADP + CTP + 2 H+ + phosphate  (cytoplasm)
   Genes: URA7 or URA8

19. ribonucleoside-triphosphate reductase (UTP) (r_0973)
   H+ + UTP + TRX1 => dUTP + H2O + TRX1 disulphide  (cytoplasm)
   Genes: TRX2
   Note: alternative MetaNetX ID MNXR137379 (PR #220) | model.S(601,744) curated (PR #222)

20. orotidine-5'-phosphate decarboxylase (r_0821)
   H+ + orotidine 5'-(dihydrogen phosphate) => carbon dioxide + UMP  (cytoplasm)
   Genes: URA3

21. UMP kinase (r_1072)
   ATP + UMP => ADP + UDP  (cytoplasm)
   Genes: URA6

22. ribonucleotide reductase (r_0977)
   CDP + H+ + TRX1 => dCDP + H2O + TRX1 disulphide  (cytoplasm)
   Genes: RNR1 or RNR4 or RNR3 or RNR2
   Note: alternative MetaNetX ID MNXR137339 (PR #220) | model.S(607,748) curated (PR #222)

23. UMP kinase (r_1073)
   ATP + UMP => ADP + UDP  (cytoplasm)
   Genes: URA6

24. uridylate kinase (dUMP) (r_1080)
   ATP + dUMP => ADP + dUDP  (cytoplasm)
   Genes: URA6

25. CMP nucleosidase (r_1690)
   CMP + H2O => cytosine + ribose-5-phosphate  (cytoplasm)

26. cytidylate kinase (CMP) (r_1703)
   ATP + CMP => ADP + CDP  (cytoplasm)
   Genes: URA6

27. nucleoside diphosphate kinase (r_0795)
   ATP + CDP => ADP + CTP  (cytoplasm)
   Genes: YNK1

28. ribonucleotide reductase (r_0976)
   CDP + H+ + TRX1 => dCDP + H2O + TRX1 disulphide  (cytoplasm)
   Genes: RNR1 or RNR4 or RNR3 or RNR2
   Note: alternative MetaNetX ID MNXR137339 (PR #220) | model.S(601,747) curated (PR #222)

29. nucleoside diphosphate kinase (r_0797)
   ATP + dCDP => ADP + dCTP  (cytoplasm)
   Genes: YNK1

30. cytidylate kinase (dCMP) (r_1704)
   ATP + dCMP <=> ADP + dCDP  (cytoplasm)
   Genes: URA6

31. alkaline phosphatase (r_4357)
   H2O + uridine 2'-phosphate => phosphate + uridine  (cytoplasm)

32. pyrimidine-nucleoside phosphorylase (uracil) (r_2031)
   phosphate + uridine <=> alpha-D-ribose 1-phosphate(2-) + uracil  (cytoplasm)

33. uridine hydrolase (r_4045)
   H2O + uridine => D-ribose + uracil  (cytoplasm)
   Genes: URH1

34. Uridine 3'-monophosphate phosphohydrolase (r_4359)
   H2O + 3'-UMP => phosphate + uridine  (cytoplasm)

35. alkaline phosphatase (r_4370)
   H2O + cytidine 2'-phosphate => cytidine + phosphate  (cytoplasm)

36. cytidine deaminase (r_0314)
   cytidine + H+ + H2O => ammonium + uridine  (cytoplasm)
   Genes: CDD1

37. cytidine nucleosidase (r_4756)
   cytidine + H2O => cytosine + D-ribose  (cytoplasm)
   Genes: URH1
   Note: New rxns from databases curation (PR #304)

38. deoxynucleotide 3'-phosphatase (r_4413)
   H2O + thymidine 3'-monophosphate => phosphate + thymidine  (cytoplasm)

39. thymidine kinase (ATP:thymidine) (r_2074)
   ATP + thymidine => ADP + dTMP + H+  (cytoplasm)

40. nucleotide-specific phosphatase (thymidine 5'-monophosphate) (r_4436)
   H2O + thymidine 5'-monophosphate => phosphate + thymidine  (cytoplasm)
   Note: added after the Biolog update (PR #149); thymidine 5'-monophosphate_P Source

41. nucleoside diphosphate kinase (r_4770)
   ATP + CDP => ADP + CTP  (cytoplasm)
   Genes: YNK1
   Note: New rxns from databases curation (PR #304)

42. nucleoside diphosphate kinase (r_4771)
   ATP + dADP => ADP + dATP  (cytoplasm)
   Genes: YNK1
   Note: New rxns from databases curation (PR #304)

43. nucleoside diphosphate kinase (r_4772)
   ATP + dCDP => ADP + dCTP  (cytoplasm)
   Genes: YNK1
   Note: New rxns from databases curation (PR #304)

44. nucleoside diphosphate kinase (r_4773)
   ATP + dGDP => ADP + dGTP  (cytoplasm)
   Genes: YNK1
   Note: New rxns from databases curation (PR #304)

45. nucleoside diphosphate kinase (r_4774)
   ATP + dTDP => ADP + dTTP  (cytoplasm)
   Genes: YNK1
   Note: New rxns from databases curation (PR #304)

46. nucleoside diphosphate kinase (r_4775)
   ATP + GDP => ADP + GTP  (cytoplasm)
   Genes: YNK1
   Note: New rxns from databases curation (PR #304)

47. nucleoside diphosphate kinase (r_4776)
   ATP + IDP => ADP + ITP  (cytoplasm)
   Genes: YNK1
   Note: New rxns from databases curation (PR #304)

48. nucleoside diphosphate kinase (r_4777)
   ATP + dIDP <=> ADP + dITP  (cytoplasm)
   Genes: YNK1
   Note: New rxns from databases curation (PR #304)

49. nucleoside diphosphate kinase (r_4778)
   ATP + dUDP <=> ADP + dUTP  (cytoplasm)
   Genes: YNK1
   Note: New rxns from databases curation (PR #304)